# Carotenoid biosynthesis - Streptomyces sp. Go40/10
KEGG pathway stgo00906
Organism: Streptomyces sp. Go40/10 (Prokaryotes > Bacteria > Actinomycetota > Streptomyces)
Derived from the reference map by orthology, which does not show that the pathway is active here.
Only part of this genome's gene assignments is listed here.
Class: Metabolism > Metabolism of terpenoids and polyketides

[Reactions]
15-cis-Phytoene => all-trans-Phytofluene. 15-cis-Phytoene + Acceptor <=> all-trans-Phytofluene + Reduced acceptor (R09692, EC 1.3.99.28, 1.3.99.29, 1.3.99.31). Catalysed by phytoene desaturase: crtI (KBP30_38330).
all-trans-Phytofluene => all-trans-zeta-Carotene. all-trans-Phytofluene + Acceptor <=> all-trans-zeta-Carotene + Reduced acceptor (R04787, EC 1.3.99.28, 1.3.99.29, 1.3.99.31). Catalysed by phytoene desaturase: crtI.
all-trans-zeta-Carotene => all-trans-Neurosporene. all-trans-zeta-Carotene + Reduced acceptor + Oxygen <=> all-trans-Neurosporene + 2 H2O + Acceptor (R04798, EC 1.3.99.26, 1.3.99.28, 1.3.99.31). Catalysed by phytoene desaturase: crtI.
all-trans-Neurosporene => Lycopene. all-trans-Neurosporene + Reduced acceptor + Oxygen <=> Lycopene + Acceptor + 2 H2O (R04800, EC 1.3.99.26, 1.3.99.31). Catalysed by phytoene desaturase: crtI.
